iCN718 strain model 470.1864: Oxidative phosphorylation
Organism: Acinetobacter baumannii strain 470.1864
7 reactions and 30 genes.

1. NADH dehydrogenase (ubiquinone-8 )
   H+ + Nicotinamide adenine dinucleotide - reduced + Ubiquinone-8 -> Nicotinamide adenine dinucleotide + Ubiquinol-8  (cytosol)
   Genes: (ABAYE3048 and ABAYE3049 and ABAYE3050 and ABAYE3051 and ABAYE3052 and ABAYE3053 and ABAYE3054 and ABAYE3055 and ABAYE3056 and ABAYE3057 and ABAYE3058 and ABAYE3059 and ABAYE3060) and (ABAYE0977 or ABAYE1736)

2. NADH dehydrogenase (menaquinone-8 & 0 protons)
   H+ + Menaquinone 8 + Nicotinamide adenine dinucleotide - reduced -> Menaquinol 8 + Nicotinamide adenine dinucleotide  (cytosol)
   Genes: (ABAYE3048 and ABAYE3049 and ABAYE3050 and ABAYE3051 and ABAYE3052 and ABAYE3053 and ABAYE3054 and ABAYE3055 and ABAYE3056 and ABAYE3057 and ABAYE3058 and ABAYE3059 and ABAYE3060) and (ABAYE0977 or ABAYE1736)

3. NADH dehydrogenase (demethylmenaquinone-8 & 0 protons)
   2-Demethylmenaquinone 8 + H+ + Nicotinamide adenine dinucleotide - reduced -> 2-Demethylmenaquinol 8 + Nicotinamide adenine dinucleotide  (cytosol)
   Genes: (ABAYE3048 and ABAYE3049 and ABAYE3050 and ABAYE3051 and ABAYE3052 and ABAYE3053 and ABAYE3054 and ABAYE3055 and ABAYE3056 and ABAYE3057 and ABAYE3058 and ABAYE3059 and ABAYE3060) and (ABAYE0977 or ABAYE1736)

4. Succinate dehyrdogenase
   Flavin adenine dinucleotide reduced + Ubiquinone-8 -> Flavin adenine dinucleotide oxidized + Ubiquinol-8  (cytosol)
   Genes: ABAYE0774 and ABAYE0775 and ABAYE0776 and sdhB

5. Cytochrome oxidase bd (ubiquinol-8: 2 protons)
   2 H+ [cytosol] + 0.5 O2 [cytosol] + Ubiquinol-8 [cytosol] -> H2O [cytosol] + 2 H+ [extracellular space] + Ubiquinone-8 [cytosol]
   Genes: ABAYE1385 and ABAYE1386 and ABAYE1387 and ABAYE1388 and ABAYE1389 and ((ABAYE1636 and ABAYE1637) or (ABAYE2219 and ABAYE2220))

6. Inorganic diphosphatase, EC 3.6.1.1
   H2O + Diphosphate -> H+ + 2 Phosphate  (cytosol)
   Genes: ABAYE3675

7. Polyphosphate kinase
   ATP C10H12N5O13P3 + Phosphate <-> ADP C10H12N5O10P2 + Diphosphate  (cytosol)
   Genes: ABAYE2803

Genes: ABAYE3048, ABAYE3049, ABAYE3050, ABAYE3051, ABAYE3052, ABAYE3053, ABAYE3054, ABAYE3055, ABAYE3056, ABAYE3057, ABAYE3058, ABAYE3059, ABAYE3060, ABAYE0977, ABAYE1736, ABAYE0774, ABAYE0775, ABAYE0776, sdhB, ABAYE1385, ABAYE1386, ABAYE1387, ABAYE1388, ABAYE1389, ABAYE1636, ABAYE1637, ABAYE2219, ABAYE2220, ABAYE3675, ABAYE2803